Reactions with no subsystem in an organism or community that the file does not name (part 69 of 102)
Subsystem of gapseq_com (YunliEricHsieh/IMIC), a genome-scale metabolic model of an organism or community that the file does not name. It holds 28846 reactions and 7829 genes.

- MNXM1104065 -> MNXM1104944 in the cytosol_10. MNXR188639_c10_r, encoded by HLX51_04075 or HLX51_06890 or HLX51_07395 or HLX51_10035.
- MNXM1104944 -> MNXM1104065 in the cytosol_10. MNXR188639_c10, encoded by HLX51_05295 or HLX51_11280.
- MNXM83 -> MNXM132 in the cytosol_10. MNXR100796_c10, no gene assigned.
- MNXM132 -> MNXM1 + MNXM11 + MNXM3288 in the cytosol_10. MNXR111770_c10, encoded by ((HLX51_02035 or HLX51_02285 or HLX51_02945 or HLX51_03970 or HLX51_03985 or HLX51_04075 or HLX51_04390 or HLX51_05120 or HLX51_05640 or HLX51_05855 or HLX51_06035 or HLX51_06670 or HLX51_06890 or HLX51_07215 or HLX51_07395 or HLX51_07650 or HLX51_08080 or HLX51_08970 or HLX51_09680 or HLX51_10095 or HLX51_13265 or HLX51_13760 or HLX51_13905) and HLX51_03050 and (HLX51_03840 or HLX51_04835) and HLX51_11965 and HLX51_12620 and HLX51_13180 and HLX51_14240) or HLX51_13910.
- MNXM132 -> MNXM83 in the cytosol_10. MNXR100796_c10_r, encoded by HLX51_12640.
- 7 MNXM83 + MNXM1102546 -> 7 MNXM1 + 7 MNXM11 + MNXM1137674 in the cytosol_10. MNXR195401_c10, encoded by HLX51_04545.
- H2O + MNXM1137674 -> 2 MNXM1 + MNXM9 + MNXM733032 in the cytosol_10. MNXR195399_c10, encoded by HLX51_13475.
- 7 MNXM83 + MNXM868 -> 9 MNXM1 + 7 MNXM11 + MNXM731627 in the cytosol_10. MNXR112681_c10, encoded by HLX51_00245.
- MNXM83 + MNXM7287 -> 3 MNXM1 + MNXM11 + MNXM731628 in the cytosol_10. MNXR112252_c10, encoded by HLX51_08185.
- MNXM83 + MNXM731628 -> MNXM1 + MNXM11 + MNXM1137674 in the cytosol_10. MNXR110952_c10, no gene assigned.
- MNXM83 + MNXM7288 -> MNXM1 + MNXM11 + MNXM7287 in the cytosol_10. MNXR112251_c10, encoded by HLX51_02035 or HLX51_02945.
- MNXM83 + MNXM7285 -> MNXM1 + MNXM11 + MNXM7288 in the cytosol_10. MNXR112250_c10, encoded by HLX51_14835.
- MNXM83 + MNXM7286 -> MNXM1 + MNXM11 + MNXM7285 in the cytosol_10. MNXR112249_c10, encoded by HLX51_04165 or HLX51_11210.
- H2O + MNXM1105905 -> 2 MNXM1 + MNXM727276 + MNXM1105920 in the cytosol_10. MNXR173332_c10, encoded by HLX51_11605.
- MNXM1105905 -> MNXM1 + H2O + MNXM1104781 in the cytosol_10. MNXR189353_c10_r, encoded by HLX51_04190.
- MNXM741109 -> MNXM730929 in the cytosol_10. MNXR113536_c10_r, encoded by HLX51_13625.
- MNXM730929 -> MNXM741109 in the cytosol_10. MNXR113536_c10, encoded by HLX51_09185.
- MNXM1104724 -> H2O + MNXM1106007 in the cytosol_10. MNXR153432_c10, encoded by HLX51_04075 or HLX51_06890 or HLX51_07395 or HLX51_10035.
- H2O + MNXM1106007 -> MNXM1104724 in the cytosol_10. MNXR153432_c10_r, encoded by HLX51_02285 or HLX51_03970 or HLX51_04020 or HLX51_04390 or HLX51_05120 or HLX51_05640 or HLX51_05850 or HLX51_07650 or HLX51_08970 or HLX51_09130 or HLX51_10095 or HLX51_13265 or HLX51_13760 or HLX51_13905.
- MNXM1101258 -> MNXM1104529 in the cytosol_10. MNXR151539_c10_r, encoded by HLX51_08115 or HLX51_14375 or HLX51_14830.
- MNXM1104529 + MNXM732171 -> MNXM1102128 + MNXM728115 in the cytosol_10. MNXR146661_c10, encoded by HLX51_13475.
- MNXM405 -> MNXM1453 in the cytosol_10. MNXR99850_c10, encoded by HLX51_03610.
- MNXM1638 -> MNXM1103847 in the cytosol_10. MNXR188297_c10_r, no gene assigned.
- MNXM1103847 -> MNXM1638 in the cytosol_10. MNXR188297_c10, no gene assigned.
- MNXM1104453 + MNXM274 -> MNXM11 + MNXM1108016 in the cytosol_10. MNXR188491_c10, encoded by HLX51_03810.
- MNXM1104453 + MNXM1156 -> MNXM11 + MNXM3196 in the cytosol_10. MNXR190476_c10, encoded by HLX51_04190.
- MNXM1104453 + MNXM1413 -> MNXM11 + MNXM6953 in the cytosol_10. MNXR111796_c10, encoded by HLX51_09445.
- MNXM1104453 + MNXM740930 -> MNXM11 + MNXM5574 in the cytosol_10. MNXR146535_c10, encoded by HLX51_03970 or HLX51_09130 or HLX51_10095.
- H2O + MNXM1103908 -> 2 MNXM1 + MNXM727276 + MNXM872 in the cytosol_10. MNXR107991_c10, encoded by HLX51_05560.
- H2O + MNXM1103908 -> 2 MNXM1 + MNXM727276 + MNXM872 in the cytosol_10. MNXR190438_c10, encoded by HLX51_02645 or HLX51_04210.
- MNXM1422 -> H2O + MNXM1456 in the cytosol_10. MNXR100813_c10, encoded by HLX51_07720.
- MNXM1107957 + MNXM7606 -> MNXM733602 + MNXM728743 in the cytosol_10. MNXR148537_c10_r, encoded by HLX51_06775.
- MNXM1107192 + MNXM509 -> MNXM223 + MNXM46 in the cytosol_10. MNXR101441_c10, encoded by HLX51_01095 or HLX51_03995 or HLX51_08370 or HLX51_08410 or HLX51_08995 or HLX51_09300 or HLX51_10030.
- MNXM1107192 + MNXM727389 -> MNXM46 + MNXM7517 in the cytosol_10. MNXR145569_c10, encoded by HLX51_05115.
- H2O + MNXM1103553 -> MNXM1 + MNXM1103590 in the cytosol_10. MNXR189537_c10, encoded by HLX51_05560.
- 3 H2O + MNXM1103553 -> 2 MNXM1 + 2 MNXM9 + MNXM2470 in the cytosol_10. MNXR110978_c10, encoded by HLX51_05330 or HLX51_09815 or HLX51_12735 or HLX51_14300 or HLX51_14710.
- MNXM1103553 + MNXM92760 -> MNXM1 + MNXM11 + MNXM92324 in the cytosol_10. MNXR108458_c10, encoded by HLX51_09080 and HLX51_09085.
- MNXM1102072 + MNXM92324 -> MNXM1102167 + MNXM92449 in the cytosol_10. MNXR108440_c10, encoded by HLX51_09080 and HLX51_09085.
- MNXM1102167 + MNXM92449 -> MNXM1102072 + MNXM92324 in the cytosol_10. MNXR108440_c10_r, encoded by HLX51_01105 and (HLX51_03200 or HLX51_03985 or HLX51_11945 or HLX51_13790 or HLX51_14530).
- MNXM422 -> H2O + MNXM1880 in the cytosol_10. MNXR103470_c10, encoded by HLX51_06135 or HLX51_08570 or HLX51_08935.
- H2O + MNXM1880 -> MNXM422 in the cytosol_10. MNXR103470_c10_r, encoded by HLX51_03375 or HLX51_03980 or HLX51_06325 or HLX51_08350 or HLX51_08415 or HLX51_09190 or HLX51_11220.
- MNXM76 + MNXM31340 -> MNXM1106144 + MNXM735438 + MNXM741664 in the cytosol_10. MNXR151736_c10_r, encoded by HLX51_10935.
- MNXM1104204 -> H2O + MNXM1792 in the cytosol_10. MNXR145622_c10, encoded by HLX51_04610.
- H2O + MNXM1792 -> MNXM1104204 in the cytosol_10. MNXR145622_c10_r, encoded by HLX51_04005.
- MNXM1522 -> H2O + MNXM162444 in the cytosol_10. MNXR139280_c10, encoded by HLX51_04005.
- H2O + MNXM162444 -> MNXM1522 in the cytosol_10. MNXR139280_c10_r, encoded by HLX51_02285 or HLX51_03970 or HLX51_04020 or HLX51_04390 or HLX51_05120 or HLX51_05640 or HLX51_05850 or HLX51_07650 or HLX51_08970 or HLX51_09130 or HLX51_10095 or HLX51_13265 or HLX51_13760 or HLX51_13905.
- MNXM1489 -> MNXM1455 in the cytosol_10. MNXR103156_c10, encoded by HLX51_06690.
- MNXM1455 -> MNXM1489 in the cytosol_10. MNXR103156_c10_r, encoded by HLX51_03990.
- MNXM726149 -> H2O + MNXM1104781 in the cytosol_10. MNXR151688_c10_r, encoded by HLX51_01105 and (HLX51_03200 or HLX51_03985 or HLX51_11945 or HLX51_13790 or HLX51_14530).
- H2O + MNXM728618 -> MNXM1 + MNXM740696 + MNXM1043 in the cytosol_10. MNXR150155_c10, encoded by HLX51_09085 and HLX51_10890 and HLX51_12330.
- H2O + MNXM728540 -> MNXM1 + MNXM740696 + MNXM750 in the cytosol_10. MNXR150153_c10, encoded by HLX51_09085 and HLX51_10890 and HLX51_12330.
- H2O + MNXM726235 -> MNXM1 + MNXM740696 + MNXM402 in the cytosol_10. MNXR148506_c10, encoded by HLX51_00095 and HLX51_00100.
- MNXM1202 -> H2O + MNXM94056 in the cytosol_10. MNXR97360_c10, encoded by HLX51_04415 or HLX51_10635.
- MNXM1102191 + MNXM741334 -> H2O + MNXM411 + MNXM729079 in the cytosol_10. MNXR146329_c10, encoded by HLX51_10190.
- H2O + MNXM728548 -> MNXM1 + MNXM314 + MNXM740696 in the cytosol_10. MNXR150158_c10, encoded by HLX51_09085 and HLX51_10890 and HLX51_12330.
- MNXM868 -> MNXM1103344 in the cytosol_10. MNXR112245_c10_r, encoded by HLX51_03685.
- H2O + MNXM1287 -> MNXM741173 + MNXM39 in the cytosol_10. MNXR101945_c10, encoded by HLX51_10355.
- 2 MNXM731953 + MNXM1105119 -> 3 MNXM1 + 2 MNXM731962 + MNXM727871 in the cytosol_10. MNXR151795_c10, encoded by HLX51_08145.
- 2 MNXM731953 + MNXM727871 -> 2 MNXM1 + 2 MNXM731962 + MNXM1108062 in the cytosol_10. MNXR152479_c10, encoded by HLX51_13985.
- H2O + MNXM739483 -> MNXM1 + MNXM737340 + MNXM729595 in the cytosol_10. MNXR99706_c10, encoded by HLX51_08090 and HLX51_08095 and HLX51_08100.
- H2O + MNXM328 -> MNXM729302 + MNXM1243 in the cytosol_10. MNXR95529_c10, encoded by HLX51_09060 or HLX51_09325.
- MNXM341 -> H2O + MNXM440 in the cytosol_10. MNXR139050_c10, encoded by HLX51_00055.
- H2O + MNXM1819 -> MNXM729302 + MNXM331 in the cytosol_10. MNXR107063_c10, encoded by HLX51_02945.
- MNXM734080 -> H2O + MNXM649 in the cytosol_10. MNXR97898_c10, encoded by HLX51_03495 or HLX51_05295 or HLX51_05855.
- H2O + MNXM506 -> MNXM1 + MNXM802 in the cytosol_10. MNXR97432_c10, encoded by HLX51_03610.
- H2O + MNXM496 -> MNXM741173 + MNXM1231 in the cytosol_10. MNXR99593_c10, encoded by HLX51_06250 or HLX51_11105 or HLX51_14365.
- H2O + MNXM1231 -> MNXM729302 + MNXM39 in the cytosol_10. MNXR99615_c10, encoded by HLX51_01930 or HLX51_02285 or HLX51_03970 or HLX51_04390 or HLX51_10095 or HLX51_13265 or HLX51_13760 or HLX51_13905 or HLX51_14310.
- MNXM732477 -> H2O + MNXM727325 in the cytosol_10. MNXR147661_c10, encoded by HLX51_02945 or HLX51_06035.
- MNXM1836 -> H2O + MNXM727325 in the cytosol_10. MNXR147685_c10, encoded by HLX51_11200 or HLX51_11335.
- H2O + MNXM164994 -> MNXM26 + MNXM644 in the cytosol_10. MNXR95477_c10, encoded by HLX51_01765.
- H2O + MNXM3867 -> MNXM9 + MNXM526 in the cytosol_10. MNXR105353_c10, encoded by HLX51_06780.
- MNXM1734 -> H2O + MNXM1627 in the cytosol_10. MNXR99957_c10, encoded by HLX51_05215.
- MNXM421 + MNXM727068 -> MNXM1 + MNXM11 + MNXM722728 in the cytosol_10. MNXR151976_c10, no gene assigned.
- 2 H2O + MNXM1746 -> MNXM729302 + MNXM383 in the cytosol_10. MNXR102070_c10, encoded by HLX51_02285 or HLX51_03970 or HLX51_04020 or HLX51_04390 or HLX51_05120 or HLX51_05640 or HLX51_05850 or HLX51_07650 or HLX51_08970 or HLX51_09130 or HLX51_10095 or HLX51_13265 or HLX51_13760 or HLX51_13905.
- H2O + MNXM2239 -> MNXM729302 + MNXM383 in the cytosol_10. MNXR154639_c10, encoded by HLX51_03970 or HLX51_04390 or HLX51_05120 or HLX51_07650 or HLX51_08970 or HLX51_09130 or HLX51_10095 or HLX51_13265 or HLX51_13760.
- H2O + MNXM2617 -> MNXM729302 + MNXM1312 in the cytosol_10. MNXR154640_c10, encoded by HLX51_04650.
- MNXM1101289 + MNXM960 -> MNXM11 + MNXM662 in the cytosol_10. MNXR188922_c10, encoded by HLX51_11965.
- H2O + MNXM1054 -> MNXM1522 in the cytosol_10. MNXR108868_c10, encoded by ((HLX51_02035 or HLX51_02285 or HLX51_02945 or HLX51_03970 or HLX51_03985 or HLX51_04075 or HLX51_04390 or HLX51_05120 or HLX51_05640 or HLX51_05855 or HLX51_06035 or HLX51_06670 or HLX51_06890 or HLX51_07215 or HLX51_07395 or HLX51_07650 or HLX51_08080 or HLX51_08970 or HLX51_09680 or HLX51_10095 or HLX51_13265 or HLX51_13760 or HLX51_13905) and HLX51_03050 and (HLX51_03840 or HLX51_04835) and HLX51_11965 and HLX51_12620 and HLX51_13180 and HLX51_14240) or HLX51_13910.
- 2 H2O + MNXM4430 -> MNXM729302 + MNXM728199 in the cytosol_10. MNXR109509_c10, encoded by HLX51_10630.
- MNXM1107905 -> MNXM13 + MNXM1106156 in the cytosol_10. MNXR191991_c10, encoded by HLX51_04255.
- H2O + MNXM3208 -> MNXM729302 + MNXM728199 in the cytosol_10. MNXR95816_c10, encoded by HLX51_04005.
- H2O + MNXM1545 -> MNXM729302 + MNXM1122 in the cytosol_10. MNXR109682_c10, encoded by HLX51_00245.
- H2O + MNXM1092627 -> MNXM729302 + MNXM217 in the cytosol_10. MNXR109702_c10, encoded by HLX51_13985.
- 2 H2O + MNXM3919 -> MNXM729302 + MNXM217 in the cytosol_10. MNXR109703_c10, encoded by HLX51_06035.
- H2O + MNXM1104465 -> 2 MNXM1 + MNXM727276 + MNXM738432 in the cytosol_10. MNXR125932_c10, encoded by HLX51_04955.
- 2 MNXM731953 + MNXM13204 -> 2 MNXM1 + 2 MNXM731962 + MNXM723089 in the cytosol_10. MNXR152585_c10, encoded by HLX51_12255.
- H2O + MNXM731274 -> MNXM729302 + MNXM739620 in the cytosol_10. MNXR148454_c10, encoded by HLX51_09080 and HLX51_09085.
- H2O + MNXM162484 -> MNXM1 + MNXM740696 + MNXM236 in the cytosol_10. MNXR136038_c10, encoded by HLX51_04415 or HLX51_10635.
- H2O + MNXM1103962 -> 2 MNXM1 + MNXM727276 + MNXM2976 in the cytosol_10. MNXR188754_c10, encoded by HLX51_14390.
- H2O + MNXM735506 -> 2 MNXM1 + MNXM727276 + MNXM1108069 in the cytosol_10. MNXR153474_c10, encoded by HLX51_03970 or HLX51_04390 or HLX51_05120 or HLX51_07650 or HLX51_08970 or HLX51_09130 or HLX51_10095 or HLX51_13265 or HLX51_13760.
- H2O + MNXM741812 -> 2 MNXM1 + MNXM727276 + MNXM1108303 in the cytosol_10. MNXR153479_c10, encoded by HLX51_03970 or HLX51_04390 or HLX51_05120 or HLX51_07650 or HLX51_08970 or HLX51_09130 or HLX51_10095 or HLX51_13265 or HLX51_13760.
- H2O + MNXM1105681 -> 2 MNXM1 + MNXM727276 + MNXM727959 in the cytosol_10. MNXR191312_c10, encoded by ((HLX51_02035 or HLX51_02285 or HLX51_02945 or HLX51_03970 or HLX51_03985 or HLX51_04075 or HLX51_04390 or HLX51_05120 or HLX51_05640 or HLX51_05855 or HLX51_06035 or HLX51_06670 or HLX51_06890 or HLX51_07215 or HLX51_07395 or HLX51_07650 or HLX51_08080 or HLX51_08970 or HLX51_09680 or HLX51_10095 or HLX51_13265 or HLX51_13760 or HLX51_13905) and HLX51_03050 and (HLX51_03840 or HLX51_04835) and HLX51_11965 and HLX51_12620 and HLX51_13180 and HLX51_14240) or HLX51_13910.
- H2O + MNXM1104071 -> 2 MNXM1 + MNXM727276 + MNXM3995 in the cytosol_10. MNXR190990_c10, encoded by HLX51_05115.
- H2O + MNXM1104037 -> 2 MNXM1 + MNXM727276 + MNXM5607 in the cytosol_10. MNXR189199_c10, encoded by HLX51_05115.
- H2O + MNXM1104493 -> 2 MNXM1 + MNXM727276 + MNXM1107770 in the cytosol_10. MNXR146771_c10, encoded by HLX51_08240 or HLX51_10140.
- MNXM90 + MNXM601 -> MNXM457 + MNXM765 in the cytosol_10. MNXR136761_c10, encoded by HLX51_01045 or HLX51_03990.
- H2O + MNXM727062 -> MNXM1 + MNXM9 + MNXM89612 in the cytosol_10. MNXR149861_c10, encoded by HLX51_02945.
- MNXM734080 -> H2O + MNXM90136 in the cytosol_10. MNXR173273_c10, encoded by HLX51_10895.
- MNXM1106026 + MNXM2126 -> MNXM1 + MNXM1101285 + MNXM1106054 in the cytosol_10. MNXR192601_c10, encoded by HLX51_04200.
- H2O + MNXM727061 -> MNXM9 + MNXM89612 in the cytosol_10. MNXR149860_c10, encoded by HLX51_04200.
- H2O + MNXM11529 -> MNXM9 + MNXM1108092 in the cytosol_10. MNXR122463_c10, encoded by HLX51_11200 or HLX51_11335.
- H2O + MNXM6439 -> MNXM1 + MNXM740696 + MNXM236 in the cytosol_10. MNXR150166_c10, no gene assigned.
- H2O + MNXM1106005 -> 2 MNXM1105935 in the cytosol_5. MNXR190172_c5, encoded by HLX47_RS07845 and HLX47_RS07840.
- H2O + MNXM726888 -> 2 MNXM1105026 in the cytosol_5. MNXR146825_c5, encoded by HLX47_RS09290.
- MNXM3 + MNXM1105026 -> MNXM1 + MNXM40333 + MNXM1105856 in the cytosol_5. MNXR107081_c5, no gene assigned.
- MNXM5 + MNXM1105856 -> MNXM1 + MNXM738702 + MNXM1104491 in the cytosol_5. MNXR191105_c5, encoded by HLX47_RS09235.
- H2O + MNXM1104491 -> MNXM1 + MNXM734080 in the cytosol_5. MNXR188641_c5, encoded by HLX47_RS02575.
- 2 MNXM1 + MNXM555 + MNXM1104453 -> MNXM11 + MNXM1108016 + MNXM13 in the cytosol_5. MNXR188515_c5, encoded by HLX47_RS05150.
- MNXM3 + MNXM1108016 -> MNXM11 + MNXM1103300 in the cytosol_5. MNXR188513_c5, encoded by HLX47_RS01905.
- MNXM3 + MNXM729302 + MNXM1103300 -> 2 MNXM1 + MNXM11 + MNXM8 + MNXM728294 in the cytosol_5. MNXR188487_c5, encoded by HLX47_RS11155.
- H2O + MNXM11 -> MNXM1 + 2 MNXM9 in the cytosol_5. MNXR145285_c5, encoded by HLX47_RS09845.
- 3 MNXM1 + MNXM1103344 + 8 MNXM83 -> MNXM1137672 + 8 MNXM11 in the cytosol_5. MNXR195387_c5, encoded by HLX47_RS09380 or HLX47_RS09230 or HLX47_RS09225.
- H2O + MNXM1137672 -> 3 MNXM1 + MNXM9 + MNXM733031 in the cytosol_5. MNXR146667_c5, encoded by HLX47_RS07810 or HLX47_RS07530 or HLX47_RS07950.
- 18 MNXM1 + 6 MNXM10 + 7 MNXM1104266 + 6 MNXM1105762 -> 6 H2O + MNXM1104283 + 6 MNXM1105936 + 6 MNXM727276 + 6 MNXM8 in the cytosol_5. MNXR99281_c5, encoded by HLX47_RS02730 or HLX47_RS07860.
- MNXM1104266 + MNXM1104283 -> MNXM727276 + MNXM1104713 in the cytosol_5. MNXR190505_c5, encoded by HLX47_RS10315.
- MNXM727276 + MNXM1104713 -> MNXM1104266 + MNXM1104283 in the cytosol_5. MNXR190505_c5_r, encoded by HLX47_RS00340.
- MNXM9 + MNXM1104266 -> MNXM727276 + MNXM280 in the cytosol_5. MNXR188714_c5, encoded by HLX47_RS10950.
- MNXM727276 + MNXM280 -> MNXM9 + MNXM1104266 in the cytosol_5. MNXR188714_c5_r, encoded by HLX47_RS00800.
- 2 MNXM1104266 -> MNXM727276 + MNXM1103802 in the cytosol_5. MNXR190494_c5, encoded by HLX47_RS07620.
- H2O + MNXM1103802 -> MNXM1 + MNXM727276 + MNXM729595 in the cytosol_5. MNXR106949_c5, encoded by HLX47_RS11155.
- MNXM1 + 2 MNXM23 -> MNXM13 + MNXM1103847 in the cytosol_5. MNXR146819_c5, encoded by HLX47_RS10485.
- MNXM1 + MNXM1103847 -> MNXM13 + MNXM1137655 in the cytosol_5. MNXR134335_c5, encoded by HLX47_RS06300 or HLX47_RS11920.
- MNXM8 + MNXM1137655 -> MNXM1 + MNXM10 + MNXM1467 in the cytosol_5. MNXR195417_c5, encoded by HLX47_RS07685 or HLX47_RS07675.
- MNXM10 + 2 MNXM726712 -> MNXM1 + MNXM8 + 2 MNXM726711 in the cytosol_5. MNXR106384_c5, encoded by HLX47_RS03160.
- MNXM1 + 2 MNXM69 -> MNXM13 + MNXM475 in the cytosol_5. MNXR100303_c5, encoded by HLX47_RS11680.
- 5 H2O + 6 MNXM13 + 7 MNXM727276 + MNXM314 + 12 MNXM5 -> 17 MNXM1 + MNXM1104266 + 6 MNXM1106093 + 12 MNXM738702 in the cytosol_5. MNXR188305_c5_r, encoded by HLX47_RS05010 or HLX47_RS07845 or HLX47_RS07840.
- MNXM741173 + MNXM1104266 -> MNXM1 + MNXM727276 + MNXM730 in the cytosol_5. MNXR190531_c5, encoded by HLX47_RS05385.
- MNXM1 + MNXM23 + MNXM256 -> MNXM13 + MNXM1705 in the cytosol_5. MNXR102428_c5, encoded by HLX47_RS10080.
- MNXM3 + MNXM13 + MNXM729302 -> 2 MNXM1 + MNXM40333 + MNXM138 in the cytosol_5. MNXR153145_c5, encoded by HLX47_RS02115 or HLX47_RS05275 or HLX47_RS05540 or HLX47_RS05580 or HLX47_RS06180 or HLX47_RS12220 or HLX47_RS13135 or HLX47_RS13245 or HLX47_RS13790.
- MNXM1108206 + MNXM138 -> MNXM1 + MNXM9 + MNXM465 in the cytosol_5. MNXR192558_c5, encoded by HLX47_RS01525 or HLX47_RS05130.
- MNXM1 + MNXM37 + MNXM738702 + MNXM20 -> 2 MNXM741173 + MNXM5 in the cytosol_5. MNXR100291_c5, encoded by HLX47_RS09845.
- MNXM5 + 2 MNXM490899 -> MNXM1 + MNXM738702 + MNXM729383 in the cytosol_5. MNXR100098_c5, encoded by HLX47_RS08265.
- MNXM1 + MNXM3 + MNXM728294 -> 2 MNXM40333 in the cytosol_5. MNXR95450_c5, encoded by HLX47_RS10030.
- MNXM1 + MNXM40333 + MNXM73 -> MNXM3 + MNXM23 in the cytosol_5. MNXR103371_c5, encoded by HLX47_RS02115 or HLX47_RS05275 or HLX47_RS05540 or HLX47_RS05580 or HLX47_RS06180 or HLX47_RS12220 or HLX47_RS13135 or HLX47_RS13245 or HLX47_RS13790.
- H2O + MNXM3 + MNXM23 -> 3 MNXM1 + MNXM9 + MNXM728294 + MNXM73 in the cytosol_5. MNXR103140_c5, encoded by HLX47_RS01475 or HLX47_RS10705.
- 2 MNXM1 + H2O + MNXM117 -> MNXM13 + 2 MNXM729302 in the cytosol_5. MNXR105153_c5, encoded by HLX47_RS10995.
- H2O + MNXM13 + MNXM73 -> MNXM1 + MNXM9 + MNXM46 in the cytosol_5. MNXR103096_c5, encoded by HLX47_RS11320.
- MNXM1 + MNXM3 + MNXM1104823 -> MNXM40333 + MNXM1102128 in the cytosol_5. MNXR188974_c5, encoded by HLX47_RS10985 or HLX47_RS13675.
- H2O + MNXM1102128 -> 2 MNXM1 + MNXM9 + MNXM1104823 in the cytosol_5. MNXR188497_c5, encoded by HLX47_RS05485.
- H2O + MNXM1104823 -> MNXM9 + MNXM1103104 in the cytosol_5. MNXR188529_c5, encoded by HLX47_RS00350.
- MNXM3 + MNXM1103104 -> MNXM1 + MNXM40333 + MNXM1104823 in the cytosol_5. MNXR188986_c5, encoded by HLX47_RS11235.
- MNXM1104823 + MNXM733171 -> MNXM1104754 + MNXM733032 in the cytosol_5. MNXR125647_c5_r, encoded by (HLX47_RS00690 or HLX47_RS02015) and (HLX47_RS00700 or HLX47_RS02020).
- MNXM1104754 + MNXM733032 -> MNXM1104823 + MNXM733171 in the cytosol_5. MNXR125647_c5, no gene assigned.
- MNXM1104823 + MNXM732171 -> MNXM733032 + MNXM730303 in the cytosol_5. MNXR151527_c5_r, encoded by HLX47_RS02585.
- MNXM733032 + MNXM730303 -> MNXM1104823 + MNXM732171 in the cytosol_5. MNXR151527_c5, encoded by HLX47_RS02610.
- MNXM1104823 + MNXM732762 -> MNXM733032 + MNXM732168 in the cytosol_5. MNXR145902_c5_r, encoded by HLX47_RS02585.
- MNXM733032 + MNXM732168 -> MNXM1104823 + MNXM732762 in the cytosol_5. MNXR145902_c5, encoded by HLX47_RS03475.
- MNXM1104823 + MNXM1101902 -> MNXM1104529 + MNXM733032 in the cytosol_5. MNXR152763_c5_r, encoded by HLX47_RS10465.
- MNXM732761 + MNXM1104529 -> MNXM1 + MNXM1102128 + MNXM739668 in the cytosol_5. MNXR151858_c5_r, no gene assigned.
- MNXM3 + MNXM1102128 -> MNXM40333 + MNXM1101474 in the cytosol_5. MNXR188501_c5, encoded by ((HLX47_RS02775 or HLX47_RS10090) and HLX47_RS10095) or HLX47_RS02785 or HLX47_RS10080 or HLX47_RS10085.
- H2O + MNXM1101474 -> MNXM1 + MNXM9 + MNXM1102128 in the cytosol_5. MNXR188499_c5, encoded by (HLX47_RS01330 or HLX47_RS10985 or HLX47_RS13675) and HLX47_RS09995.
- MNXM1 + MNXM1102128 + MNXM73 -> MNXM23 + MNXM1101474 in the cytosol_5. MNXR188728_c5, encoded by HLX47_RS10950 or HLX47_RS11940.
- MNXM1101474 + MNXM1106068 -> MNXM11 + MNXM1104702 in the cytosol_5. MNXR152166_c5, encoded by HLX47_RS11415.
- H2O + MNXM1104702 -> 2 MNXM1 + MNXM1104823 + MNXM1106068 in the cytosol_5. MNXR152257_c5, encoded by HLX47_RS03345.
- MNXM1106068 -> MNXM1105858 in the cytosol_5. MNXR145962_c5, encoded by HLX47_RS05875 or HLX47_RS06980 or HLX47_RS06975.
- H2O + MNXM1105858 -> MNXM9 + MNXM1137670 in the cytosol_5. MNXR195425_c5, no gene assigned.
- MNXM3 + MNXM1137670 -> MNXM1 + MNXM40333 + MNXM1105858 in the cytosol_5. MNXR191953_c5, encoded by HLX47_RS09995.
- MNXM1105858 -> MNXM1107898 in the cytosol_5. MNXR191975_c5, encoded by HLX47_RS00865 or HLX47_RS01800 or HLX47_RS05365 or HLX47_RS05530 or HLX47_RS06100 or HLX47_RS10310.
- MNXM3 + MNXM1107898 -> MNXM1 + MNXM40333 + MNXM1106095 in the cytosol_5. MNXR145952_c5, encoded by HLX47_RS09285.
- H2O + MNXM1106095 -> MNXM9 + MNXM1107898 in the cytosol_5. MNXR147046_c5, encoded by HLX47_RS09380 or HLX47_RS09230 or HLX47_RS09225.
- MNXM11 + MNXM1107898 -> MNXM1 + MNXM9 + MNXM1106095 in the cytosol_5. MNXR107297_c5, encoded by HLX47_RS02600.
- MNXM1106095 -> MNXM77 + MNXM739946 in the cytosol_5. MNXR153519_c5, encoded by HLX47_RS10195.
- MNXM145 + MNXM37 + MNXM739946 -> MNXM1 + MNXM9 + 3 H2O + MNXM161 + MNXM741173 in the cytosol_5. MNXR146193_c5, encoded by HLX47_RS06300 or HLX47_RS11920.
- 0.241055 MNXM1108206 + 48.6015 H2O + 0.26316 MNXM37 + 0.000223 MNXM161 + 0.26316 MNXM741173 + 54.1248 MNXM3 + 0.000223 MNXM1105936 + 0.000576 MNXM727276 + 0.001831 MNXM8 + 0.008675 MNXM653 + 0.1 MNXM739668 + 0.000447 MNXM5 + 0.241055 MNXM1107821 + 0.000223 MNXM256 + 0.007808 MNXM726712 + 0.006715 MNXM726711 + 0.144104 MNXM1101474 + 0.153686 MNXM738804 + 0.000223 MNXM1102072 + 0.215792 MNXM737787 + 0.215096 MNXM1103553 + 0.513689 MNXM1105732 + 0.612638 MNXM29 + 0.343161 MNXM1106164 + 0.004338 MNXM58 + 0.000223 MNXM270 + 0.295792 MNXM739527 + 0.133508 MNXM1103718 + 0.056843 MNXM741553 + 0.185265 MNXM741664 + 0.137896 MNXM76 + 0.09158 MNXM738068 + 0.000223 MNXM1103936 + 0.000223 MNXM1102376 + 0.000223 MNXM1102150 + 0.253687 MNXM142 + 0.450531 MNXM1106761 + 0.026166 MNXM286 + 0.094738 MNXM1107769 + 0.423162 MNXM199 + 0.221055 MNXM114 + 0.027017 MNXM344 + 0.026166 MNXM394 + 0.290529 MNXM728337 + 0.027017 MNXM360 + 0.000691 MNXM2255 + 0.000341 MNXM729215 + 0.0001 MNXM90960 + 0.005205 MNXM128 + 0.000709 MNXM731166 + 0.195193 MNXM95 + 0.0001 MNXM223 + 0.005205 MNXM735978 -> 53.95 MNXM1 + 53.9457 MNXM9 + 53.95 MNXM40333 + 0.773903 MNXM11 + BIOMASS in the cytosol_5. BIOMASS_Reaction_5, no gene assigned.
- MNXM3 + MNXM11 -> MNXM40333 + MNXM332 in the cytosol_5. MNXR103113_c5, encoded by HLX47_RS03350 or HLX47_RS08780.
- H2O + MNXM332 -> MNXM1 + MNXM9 + MNXM11 in the cytosol_5. MNXR103069_c5, no gene assigned.
- MNXM11 + MNXM735133 -> MNXM3 + MNXM268 in the cytosol_5. MNXR107947_c5, encoded by HLX47_RS01635.
- MNXM20 + MNXM268 -> MNXM741173 + MNXM263 in the cytosol_5. MNXR95160_c5, encoded by HLX47_RS09675.
- MNXM1 + MNXM727276 + MNXM8 + MNXM263 -> MNXM13 + MNXM10 + MNXM1104451 in the cytosol_5. MNXR190426_c5, encoded by HLX47_RS10785.
- MNXM3 + MNXM10 -> MNXM1 + MNXM40333 + MNXM738702 in the cytosol_5. MNXR106390_c5, encoded by HLX47_RS02575.
- MNXM1 + MNXM46 -> MNXM23 + MNXM13 in the cytosol_5. MNXR102097_c5, encoded by HLX47_RS05705.
- MNXM13 + MNXM92663 -> MNXM1 + MNXM256 + MNXM20 in the cytosol_5. MNXR102244_c5, encoded by HLX47_RS03475 or HLX47_RS09445.
- MNXM1 + MNXM1106093 -> MNXM13 + MNXM1104266 in the cytosol_5. MNXR188377_c5, encoded by HLX47_RS11825.
- H2O + MNXM1104266 + MNXM46 -> MNXM1 + MNXM727276 + MNXM1107753 in the cytosol_5. MNXR190844_c5, encoded by HLX47_RS01390.
- MNXM1107753 -> MNXM89661 in the cytosol_5. MNXR191571_c5, encoded by HLX47_RS09740.
- MNXM5 + MNXM89661 -> MNXM13 + MNXM738702 + MNXM20 in the cytosol_5. MNXR191121_c5, encoded by HLX47_RS11155.
- H2O + MNXM3 + MNXM13 + MNXM1105983 -> 2 MNXM1 + MNXM9 + MNXM40333 + MNXM737371 in the cytosol_5. MNXR136160_c5, no gene assigned.
- MNXM1 + MNXM1093495 -> MNXM13 + MNXM20 in the cytosol_5. MNXR105305_c5, encoded by HLX47_RS11615.
- H2O + MNXM3 + MNXM13 + MNXM117 -> 2 MNXM1 + MNXM9 + MNXM40333 + MNXM1122 in the cytosol_5. MNXR124092_c5, encoded by HLX47_RS10575.
- MNXM1 + MNXM727276 + MNXM1104627 -> H2O + MNXM1104266 + MNXM20 in the cytosol_5. MNXR188216_c5, encoded by HLX47_RS02575.
- MNXM1104266 + MNXM29 -> MNXM727276 + MNXM114087 in the cytosol_5. MNXR188139_c5, encoded by HLX47_RS08395 and HLX47_RS08400.
- MNXM727276 + MNXM114087 -> MNXM1104266 + MNXM29 in the cytosol_5. MNXR188139_c5_r, no gene assigned.
- MNXM1104266 + MNXM737787 -> MNXM727276 + MNXM418 in the cytosol_5. MNXR188826_c5, encoded by HLX47_RS05695 or HLX47_RS10710.
- MNXM418 + MNXM124865 -> MNXM26 + MNXM738068 in the cytosol_5. MNXR97007_c5, encoded by HLX47_RS11150.
- MNXM3 + MNXM727276 + MNXM26 -> MNXM1 + MNXM11 + MNXM1104266 + MNXM728294 in the cytosol_5. MNXR190571_c5, encoded by HLX47_RS11935.
- MNXM3 + MNXM1104266 + MNXM60 -> MNXM1 + MNXM9 + MNXM40333 + MNXM1106093 in the cytosol_5. MNXR190515_c5, encoded by HLX47_RS05365 or HLX47_RS05875 or HLX47_RS06980 or HLX47_RS06975.
- MNXM1106093 + MNXM740696 -> MNXM727276 + MNXM731940 in the cytosol_5. MNXR145557_c5, encoded by HLX47_RS00750 or HLX47_RS09220 or HLX47_RS10145.
- MNXM23 + MNXM727276 + MNXM8 -> MNXM13 + MNXM10 + MNXM1104266 in the cytosol_5. MNXR188625_c5, encoded by HLX47_RS08065.
- MNXM77 + MNXM1 + MNXM10 -> MNXM8 + MNXM66 in the cytosol_5. MNXR99876_c5, encoded by HLX47_RS01355 or HLX47_RS06245 or HLX47_RS06935.
- MNXM1103718 + MNXM66 -> MNXM11 + MNXM740148 in the cytosol_5. MNXR153689_c5, encoded by HLX47_RS10955.
- MNXM1 + MNXM11 + MNXM1103365 -> MNXM1104453 + MNXM736127 in the cytosol_5. MNXR152886_c5, encoded by HLX47_RS10575.
- MNXM37 + MNXM1104453 + MNXM337 -> MNXM1 + MNXM741173 + MNXM11 + MNXM1489 + MNXM23 in the cytosol_5. MNXR180483_c5, encoded by (HLX47_RS02775 or HLX47_RS10090) and (HLX47_RS06300 or HLX47_RS10095 or HLX47_RS11920).
- MNXM11 + MNXM8 -> MNXM3 + MNXM355 in the cytosol_5. MNXR95841_c5_r, encoded by HLX47_RS04070.
- MNXM3 + MNXM355 -> MNXM11 + MNXM8 in the cytosol_5. MNXR95841_c5, encoded by HLX47_RS03185.
- MNXM11 + MNXM1105937 -> MNXM3 + MNXM1105928 in the cytosol_5. MNXR192639_c5_r, encoded by HLX47_RS02575.
- MNXM3 + MNXM1105928 -> MNXM11 + MNXM1105937 in the cytosol_5. MNXR192639_c5, encoded by (HLX47_RS12630 and HLX47_RS12635) or HLX47_RS11955.
- MNXM1108206 + MNXM77 + MNXM1105937 -> MNXM555 + MNXM9 + 2 H2O + MNXM1105762 in the cytosol_5. MNXR137735_c5_r, encoded by HLX47_RS05585.
- MNXM9 + MNXM3 + MNXM23 -> 2 MNXM1 + MNXM11 + MNXM728294 + MNXM73 in the cytosol_5. MNXR103107_c5, encoded by HLX47_RS03195.
- MNXM11 + MNXM1104702 -> MNXM1101474 + MNXM1106068 in the cytosol_5. MNXR152166_c5_r, encoded by HLX47_RS04070.
- MNXM1101474 + MNXM729920 -> MNXM11 + MNXM1104529 in the cytosol_5. MNXR146658_c5, encoded by HLX47_RS04065.
- H2O + MNXM1104529 -> MNXM1102128 + MNXM1105881 in the cytosol_5. MNXR189886_c5, encoded by HLX47_RS07615.
- MNXM1102128 + MNXM741334 -> H2O + MNXM572 + MNXM729079 in the cytosol_5. MNXR146335_c5, encoded by HLX47_RS10085.
- MNXM3 + MNXM572 -> MNXM40333 + MNXM452 in the cytosol_5. MNXR101938_c5, encoded by HLX47_RS08395 and HLX47_RS08400.
- MNXM40333 + MNXM741334 -> H2O + MNXM735047 + MNXM729079 in the cytosol_5. MNXR146317_c5, encoded by HLX47_RS04670 or HLX47_RS03575 or HLX47_RS09365 or HLX47_RS12715.
- MNXM1 + MNXM738702 + MNXM729079 -> MNXM5 + MNXM741334 in the cytosol_5. MNXR146530_c5, encoded by HLX47_RS06920 or HLX47_RS10465.
- H2O + MNXM5 -> MNXM9 + MNXM8 in the cytosol_5. MNXR101798_c5, encoded by HLX47_RS11410.
- 2 MNXM741173 + MNXM8 -> MNXM1 + MNXM37 + MNXM10 + MNXM20 in the cytosol_5. MNXR100289_c5, encoded by HLX47_RS11705.
- 2 MNXM1 + MNXM10 + MNXM144 -> H2O + MNXM8 + MNXM736082 in the cytosol_5. MNXR152952_c5, encoded by HLX47_RS12265.
- H2O + MNXM8 + MNXM736082 -> 2 MNXM1 + MNXM10 + MNXM144 in the cytosol_5. MNXR152952_c5_r, encoded by HLX47_RS04380.
- 2 MNXM1 + MNXM10 + MNXM957 -> MNXM8 + MNXM114 in the cytosol_5. MNXR106883_c5, encoded by HLX47_RS01905.
- MNXM3 + MNXM114 + MNXM90667 -> 2 MNXM1 + MNXM11 + MNXM728294 + MNXM732984 in the cytosol_5. MNXR146137_c5, encoded by HLX47_RS03530.
- MNXM11 + MNXM1104529 -> MNXM1101474 + MNXM729920 in the cytosol_5. MNXR146658_c5_r, encoded by HLX47_RS11300.
- MNXM1101474 + MNXM1106067 -> MNXM11 + MNXM1104754 in the cytosol_5. MNXR144933_c5, no gene assigned.
- MNXM1104754 + MNXM741363 -> MNXM1102128 + MNXM1888 in the cytosol_5. MNXR148750_c5, encoded by HLX47_RS02780 and (HLX47_RS02775 or HLX47_RS10090).
- MNXM40333 + MNXM1102128 -> MNXM1 + MNXM3 + MNXM1104823 in the cytosol_5. MNXR188974_c5_r, encoded by HLX47_RS02575.
- MNXM1 + MNXM20 -> MNXM13 + MNXM172 in the cytosol_5. MNXR102243_c5, encoded by HLX47_RS02575.
- MNXM1 + MNXM13 + 2 MNXM169 -> MNXM39 + 2 MNXM178 in the cytosol_5. rxn90070_c5, no gene assigned.
- MNXM5 + MNXM39 -> MNXM13 + MNXM738702 in the cytosol_5. MNXR106403_c5, encoded by HLX47_RS11670.
- MNXM40333 + MNXM13 + MNXM73 -> MNXM3 + MNXM46 in the cytosol_5. MNXR103099_c5_r, encoded by HLX47_RS12630 and HLX47_RS12635.
- MNXM1104679 + MNXM1446 + MNXM3 -> MNXM1 + MNXM9 + MNXM40333 + MNXM732166 in the cytosol_5. MNXR146695_c5, encoded by HLX47_RS11920.
- MNXM735438 + 2 MNXM1 + MNXM291 -> MNXM732620 + 2 MNXM13 in the cytosol_5. MNXR106446_c5, encoded by HLX47_RS09630.
- MNXM13 + MNXM740461 -> MNXM1 + MNXM29 + MNXM741253 in the cytosol_5. MNXR144963_c5_r, encoded by HLX47_RS02785 or HLX47_RS10080.
- 2 MNXM1 + 2 MNXM1107908 -> MNXM735438 + MNXM732620 in the cytosol_5. MNXR191197_c5, no gene assigned.
- 2 MNXM732620 -> MNXM735438 + 2 H2O in the cytosol_5. MNXR96455_c5, no gene assigned.
- MNXM1108206 + MNXM735438 + MNXM77 -> MNXM1 + MNXM555 + MNXM732620 + MNXM9 + 2 H2O in the cytosol_5. MNXR116178_c5, encoded by HLX47_RS11705.
- MNXM1 + MNXM3 + MNXM1101285 -> MNXM40333 + MNXM1103285 in the cytosol_5. MNXR188119_c5, no gene assigned.
- H2O + MNXM1103285 -> 2 MNXM1 + MNXM9 + MNXM1101285 in the cytosol_5. MNXR188495_c5, encoded by HLX47_RS11025.
- H2O + MNXM1101285 -> MNXM9 + MNXM1103400 in the cytosol_5. MNXR188143_c5, encoded by HLX47_RS05875.
- H2O + MNXM1103400 -> MNXM1108051 + MNXM733114 in the cytosol_5. MNXR145108_c5, encoded by HLX47_RS02115 or HLX47_RS05275 or HLX47_RS05540 or HLX47_RS05580 or HLX47_RS06180 or HLX47_RS12220 or HLX47_RS13135 or HLX47_RS13245 or HLX47_RS13790.
- MNXM3 + MNXM1108051 -> MNXM1 + MNXM40333 + MNXM1104056 in the cytosol_5. MNXR189840_c5, encoded by HLX47_RS08570.
- MNXM3 + MNXM1104056 -> MNXM1 + MNXM1104453 + MNXM728294 in the cytosol_5. MNXR189826_c5, encoded by HLX47_RS06065 or HLX47_RS10265.
- MNXM1104453 + MNXM168 -> MNXM1 + MNXM11 + MNXM728294 in the cytosol_5. MNXR190607_c5, encoded by HLX47_RS11155.
- MNXM11 + MNXM1104754 -> MNXM1101474 + MNXM1106067 in the cytosol_5. MNXR144933_c5_r, encoded by HLX47_RS13120.
- MNXM1101474 + MNXM1104207 -> MNXM1 + MNXM1102128 + MNXM1103302 in the cytosol_5. MNXR189000_c5, encoded by HLX47_RS09665 and HLX47_RS09670.
- MNXM1102128 + MNXM739669 -> MNXM1104529 + MNXM732762 in the cytosol_5. MNXR151860_c5_r, encoded by HLX47_RS12785.
- MNXM1104529 -> MNXM1100890 in the cytosol_5. MNXR146642_c5, encoded by HLX47_RS09845.
- MNXM1100890 -> MNXM1104529 in the cytosol_5. MNXR146642_c5_r, encoded by HLX47_RS06105.
- MNXM1104529 -> MNXM1101258 in the cytosol_5. MNXR151539_c5, encoded by HLX47_RS10995.
- H2O + MNXM1101258 -> MNXM1102128 + MNXM1105881 in the cytosol_5. MNXR152324_c5, encoded by HLX47_RS10430.
- MNXM1102128 + MNXM2843 -> MNXM1101258 + MNXM1101902 in the cytosol_5. MNXR151999_c5_r, encoded by HLX47_RS08335.
- MNXM1101258 + MNXM1101902 -> MNXM1102128 + MNXM2843 in the cytosol_5. MNXR151999_c5, encoded by HLX47_RS11710.
- MNXM1102128 + MNXM728115 -> MNXM1104529 + MNXM732171 in the cytosol_5. MNXR146661_c5_r, encoded by HLX47_RS02585.
- MNXM1104529 + MNXM73 -> MNXM9 + MNXM731472 in the cytosol_5. MNXR146653_c5, encoded by HLX47_RS02115 or HLX47_RS05275 or HLX47_RS05540 or HLX47_RS05580 or HLX47_RS06180 or HLX47_RS12220 or HLX47_RS13135 or HLX47_RS13245 or HLX47_RS13790.
- MNXM1 + MNXM10 + MNXM731472 -> MNXM8 + MNXM1107410 in the cytosol_5. MNXR152340_c5, no gene assigned.
- MNXM3 + MNXM1105732 + MNXM1107410 -> MNXM1 + MNXM9 + MNXM40333 + MNXM732162 in the cytosol_5. MNXR152000_c5, encoded by HLX47_RS09620.
- MNXM1 + MNXM73 + MNXM1103285 -> MNXM23 + MNXM1103553 in the cytosol_5. MNXR188179_c5, encoded by HLX47_RS03225.
- H2O + MNXM1103553 -> MNXM1 + MNXM9 + MNXM1103285 in the cytosol_5. MNXR188537_c5, encoded by HLX47_RS12275.
- MNXM3 + MNXM1103285 -> MNXM40333 + MNXM1103553 in the cytosol_5. MNXR190718_c5, encoded by HLX47_RS12450.
- H2O + MNXM1103553 -> 2 MNXM1 + MNXM39 + MNXM397 in the cytosol_5. MNXR189646_c5, encoded by HLX47_RS07120.
- MNXM1 + MNXM529 -> MNXM13 + MNXM1106164 in the cytosol_5. MNXR190874_c5, encoded by HLX47_RS06880.
- MNXM3 + MNXM1106164 + MNXM741612 -> MNXM1 + MNXM9 + MNXM40333 + MNXM739165 in the cytosol_5. MNXR146630_c5, encoded by HLX47_RS02115 or HLX47_RS05275 or HLX47_RS05540 or HLX47_RS05580 or HLX47_RS06180 or HLX47_RS12220 or HLX47_RS13135 or HLX47_RS13245 or HLX47_RS13790.
- MNXM1 + MNXM3 + MNXM1103302 -> MNXM40333 + MNXM1102191 in the cytosol_5. MNXR190870_c5, encoded by HLX47_RS12190.
- H2O + MNXM1102191 -> 2 MNXM1 + MNXM9 + MNXM1103302 in the cytosol_5. MNXR190800_c5, encoded by HLX47_RS12190.
- H2O + MNXM1103302 -> MNXM9 + MNXM1104207 in the cytosol_5. MNXR188531_c5, encoded by HLX47_RS02575.
- MNXM3 + MNXM1104207 -> MNXM1 + MNXM40333 + MNXM1103302 in the cytosol_5. MNXR190860_c5, encoded by HLX47_RS10965.
- MNXM1 + H2O + MNXM1103302 -> MNXM1104823 + MNXM729302 in the cytosol_5. MNXR190814_c5, no gene assigned.
- MNXM1108206 + MNXM729302 -> H2O + MNXM1107821 in the cytosol_5. MNXR192440_c5_r, encoded by HLX47_RS07445.
- MNXM3 + MNXM1107821 + MNXM90665 -> MNXM1 + MNXM11 + MNXM728294 + MNXM741178 in the cytosol_5. MNXR153029_c5, encoded by HLX47_RS00245 or HLX47_RS06115.
- MNXM11 + MNXM1103086 -> MNXM3 + MNXM58 in the cytosol_5. MNXR188820_c5_r, encoded by HLX47_RS12020.
- H2O + MNXM3 -> MNXM1 + MNXM9 + MNXM40333 in the cytosol_5. MNXR153054_c5, encoded by HLX47_RS05035.
- MNXM1 + MNXM291 -> MNXM13 + MNXM39 in the cytosol_5. MNXR102233_c5, encoded by HLX47_RS11110.
- MNXM13 + MNXM10 + MNXM4986 -> MNXM8 + MNXM6798 in the cytosol_5. MNXR111690_c5_r, encoded by HLX47_RS03970 or HLX47_RS03575 or HLX47_RS10045 or HLX47_RS12075.
- MNXM8 + MNXM6798 -> MNXM13 + MNXM10 + MNXM4986 in the cytosol_5. MNXR111690_c5, encoded by HLX47_RS10575.
- 2 MNXM1 + MNXM10 + MNXM1105060 -> MNXM8 + MNXM114 in the cytosol_5. MNXR102303_c5, encoded by HLX47_RS02115 or HLX47_RS05275 or HLX47_RS05540 or HLX47_RS05580 or HLX47_RS06180 or HLX47_RS12220 or HLX47_RS13135 or HLX47_RS13245 or HLX47_RS13790.
- MNXM114 + MNXM232 -> MNXM1 + MNXM1105060 + MNXM191 in the cytosol_5. MNXR137689_c5, encoded by HLX47_RS05875 or HLX47_RS06980 or HLX47_RS06975.
- 2 H2O + MNXM8 + MNXM1105060 -> MNXM1 + MNXM741173 + MNXM10 in the cytosol_5. MNXR102301_c5, encoded by HLX47_RS06705.
- MNXM1 + MNXM10 + MNXM361 -> MNXM8 + MNXM353 in the cytosol_5. MNXR100735_c5, encoded by HLX47_RS02575.
- MNXM3 + MNXM353 -> MNXM1 + MNXM40333 + MNXM1334 in the cytosol_5. MNXR100737_c5, encoded by HLX47_RS09845.
- H2O + MNXM1334 -> MNXM9 + MNXM142 in the cytosol_5. MNXR104846_c5, encoded by HLX47_RS03225.
- MNXM142 -> MNXM729302 + MNXM159 in the cytosol_5. MNXR104714_c5, encoded by HLX47_RS12220 or HLX47_RS13135 or HLX47_RS13245 or HLX47_RS13790.
- MNXM1705 + MNXM159 -> MNXM256 + MNXM726902 in the cytosol_5. MNXR151559_c5, encoded by HLX47_RS09180.
- H2O + MNXM256 -> 2 MNXM1 + MNXM9 + MNXM662 in the cytosol_5. MNXR104756_c5, encoded by HLX47_RS02045 and HLX47_RS02040.
- MNXM735438 + MNXM1 + MNXM738702 + MNXM739527 -> H2O + MNXM5 + MNXM727822 in the cytosol_5. MNXR140333_c5, encoded by HLX47_RS02335.
- MNXM5 + MNXM1107192 -> MNXM23 + MNXM13 + MNXM738702 in the cytosol_5. MNXR101443_c5, encoded by HLX47_RS11670.
- MNXM13 + MNXM10 + MNXM4363 -> MNXM8 + MNXM739487 in the cytosol_5. MNXR111691_c5_r, encoded by HLX47_RS00780 or HLX47_RS03970 or HLX47_RS03575 or HLX47_RS10045.
- MNXM8 + MNXM739487 -> MNXM13 + MNXM10 + MNXM4363 in the cytosol_5. MNXR111691_c5, encoded by HLX47_RS10575.
- MNXM10 + MNXM1218 -> MNXM8 + MNXM734080 in the cytosol_5. MNXR107282_c5, encoded by HLX47_RS03225.
- MNXM5 + MNXM734080 -> MNXM145 + MNXM13 + MNXM738702 in the cytosol_5. MNXR100389_c5, encoded by HLX47_RS05010.
- MNXM13 + MNXM10 + MNXM4363 -> MNXM8 + MNXM6879 in the cytosol_5. MNXR111692_c5_r, encoded by HLX47_RS01965.
- MNXM8 + MNXM6879 -> MNXM13 + MNXM10 + MNXM4363 in the cytosol_5. MNXR111692_c5, encoded by HLX47_RS10575.
- 2 MNXM1 + 2 MNXM10 + MNXM1104235 -> MNXM727276 + 2 MNXM8 + MNXM1105057 in the cytosol_5. MNXR107303_c5, encoded by HLX47_RS10030.
- MNXM3 + MNXM1105057 -> MNXM1 + MNXM40333 + MNXM738283 in the cytosol_5. MNXR145601_c5, encoded by HLX47_RS12140.
- MNXM1 + MNXM73 + MNXM1102191 -> MNXM23 + MNXM1103718 in the cytosol_5. MNXR188730_c5, encoded by HLX47_RS05875 or HLX47_RS06980 or HLX47_RS06975.
- H2O + MNXM1103718 -> MNXM1 + MNXM9 + MNXM1102191 in the cytosol_5. MNXR188539_c5, encoded by HLX47_RS10325.
- MNXM3 + MNXM1102191 -> MNXM40333 + MNXM1103718 in the cytosol_5. MNXR188503_c5, encoded by HLX47_RS06970.
- MNXM1103718 + MNXM1107898 -> MNXM1 + MNXM1102191 + MNXM1106095 in the cytosol_5. MNXR173114_c5, encoded by HLX47_RS08110.
- MNXM1102191 + MNXM741334 -> H2O + MNXM411 + MNXM729079 in the cytosol_5. MNXR146329_c5, encoded by HLX47_RS06930.
- H2O + MNXM411 -> 2 MNXM1 + MNXM9 + MNXM266 in the cytosol_5. MNXR101930_c5, encoded by HLX47_RS06100.